One subsystem of REL (aakashsur/AG3C), a genome-scale metabolic model of Escherichia coli str. K-12 substr. MG1655: 25 reactions and 32 genes.

- trans-Aconitate <=> cis-Aconitate in the cytosol. aconitate isomerase (spontaneous) (EC 5.3.3.7), spontaneous (no gene).
- trans-Aconitate + S-Adenosyl-L-methionine => S-Adenosyl-L-homocysteine + E-3-carboxy-2-pentenedioate 6-methyl ester in the cytosol. Trans-aconitate methyltransferase (EC 2.1.1.144), encoded by tam.
- phosphatidylethanolamine (dihexadecanoyl, n-C16:0) + applipoprotein => 2-Acyl-sn-glycero-3-phosphoethanolamine (n-C16:0) + lipoprotein in the periplasm. apolipoprotein N-acyltransferase (phosphatidylethanolamine, periplasm), encoded by (lpp) and (lnt).
- Phosphatidylglycerol (dihexadecanoyl, n-C16:0) + applipoprotein => lipoprotein + 2-Acyl-sn-glycero-3-phosphoglycerol (n-C16:0) in the periplasm. apolipoprotein N-acyltransferase (phosphatidylglycerol, periplasm), encoded by (lpp) and (lnt).
- H2O + ATP => H+ + Phosphate + ADP in the cytosol. ATP maintenance requirement (EC 3.6.1.15, 3.6.1.3, 3.6.1.5), no gene assigned.
- H2O + Betaine aldehyde + Nicotinamide adenine dinucleotide => Glycine betaine + 2 H+ + Nicotinamide adenine dinucleotide - reduced in the cytosol. betaine-aldehyde dehydrogenase (EC 1.2.1.8), encoded by betB.
- H2O + Nicotinamide adenine dinucleotide phosphate + Betaine aldehyde => Glycine betaine + 2 H+ + Nicotinamide adenine dinucleotide phosphate - reduced in the cytosol. betaine-aldehyde dehydrogenase (EC 1.2.1.8), encoded by betB.
- 2 Hydrogen peroxide => O2 + 2 H2O in the cytosol. catalase (EC 1.11.1.21, 1.11.1.6), encoded by (katE) or (katG). Closed in the default model.
- CO2 + ATP + Ammonium <=> ADP + 2 H+ + Carbamoyl phosphate in the cytosol. Carbamate kinase (EC 2.7.2.2), encoded by (ybcF) or (yqeA) or (yahI).
- Hydrogen cyanide + Thiosulfate => Sulfite + H+ + Thiocyanate in the cytosol. Cyanide sulfurtransferase (EC 2.8.1.1), encoded by glpE.
- periplasmic protein disulfide isomerase I (reduced) [periplasm] + Ubiquinone-8 [cytosol] => periplasmic protein disulfide isomerase I (oxidized) [periplasm] + Ubiquinol-8 [cytosol]. DsbA protein reoxidation reaction (aerobic), encoded by (dsbA) and (dsbB).
- Menaquinone 8 [cytosol] + periplasmic protein disulfide isomerase I (reduced) [periplasm] => Menaquinol 8 [cytosol] + periplasmic protein disulfide isomerase I (oxidized) [periplasm]. DsbA protein reoxidation reaction (anaerobic), encoded by (dsbA) and (dsbB).
- 2 Reduced glutathione + protein disulfide isomerase II (oxidized) => Oxidized glutathione + protein disulfide isomerase II (reduced) in the periplasm. DsbC:glutathione thiotransferase, encoded by dsbC.
- Reduced thioredoxin + fused thiol:disulfide interchange protein (oxidized) => Oxidized thioredoxin + fused thiol:disulfide interchange protein (reduced) in the cytosol. DsbD reductase, encoded by (dsbD) and (trxC) or (trxA) and (dsbD).
- 2 Reduced glutathione + periplasmic disulfide isomerase/thiol-disulphide oxidase (oxidized) => Oxidized glutathione + periplasmic disulfide isomerase/thiol-disulphide oxidase (reduced) in the periplasm. DsbG:glutathione thiotransferase, encoded by dsbG.
- H+ + flavodoxin (oxidized) - obsolete + Nicotinamide adenine dinucleotide phosphate - reduced => flavodoxin (reduced) - obsolete + Nicotinamide adenine dinucleotide phosphate in the cytosol. flavodoxin reductase (NADPH) (EC 1.19.1.1, 1.19.1.), encoded by (fpr) and (fldA) or (fpr) and (fldB).
- glutaredoxin (oxidized) + 2 Reduced glutathione => glutaredoxin (reduced) + Oxidized glutathione in the cytosol. glutaredoxin reductase (EC 1.8.4.2), encoded by (grxA) or (grxB) or (grxD) or (grxC).
- H2O + CO2 <=> Bicarbonate + H+ in the cytosol. HCO3 equilibration reaction (EC 4.2.1.1), encoded by (can) or (cynT).
- Phosphate + Oxalureate => Oxamate + Carbamoyl phosphate in the cytosol. oxamate transcarbamoylase (EC 2.1.3.5), no gene assigned.
- H2O + Phosphonate => H2 + Phosphate in the periplasm. Phosphonate hydrogenase (periplasm), encoded by phoA.
- H2O + ATP + Selenide => Phosphate + AMP + Selenophosphate in the cytosol. Selenophosphate synthase (EC 2.7.9.3), encoded by selD.
- 2 H+ + 2 Superoxide anion => O2 + Hydrogen peroxide in the cytosol. superoxide dismutase (EC 1.15.1.1), encoded by (sodA) or (sodB). Closed in the default model.
- 2 H+ + 2 Superoxide anion => Hydrogen peroxide + O2 in the periplasm. superoxide dismutase (EC 1.15.1.1), encoded by sodC. Closed in the default model.
- Hydrogen peroxide + Reduced thioredoxin => Oxidized thioredoxin + 2 H2O in the cytosol. hydrogen peroxide reductase (thioredoxin) (EC 1.11.1.15, 1.11.1.16), encoded by (trxA) and (bcp) or (trxC) and (bcp).
- 2 H2O + O2 + Urate => CO2 + Hydrogen peroxide + Allantoin in the cytosol. uricase (EC 1.7.3.3), no gene assigned.

Genes: tam, lpp, lnt, betB, katE, katG, ybcF, yqeA, yahI, glpE, dsbA, dsbB, dsbC, dsbD, trxC, trxA, dsbG, fpr, fldA, fldB, grxA, grxB, grxD, grxC, can, cynT, phoA, selD, sodA, sodB, sodC, bcp

Subsystem: Unassigned